One subsystem of iHsaEC21_CLEAN_with_HMPV_VBOF (MSBIDynamics/HMPV-Host-VBOF), a genome-scale metabolic model of an organism or community that the file does not name: 11 reactions and 36 genes.
The model file names no subsystems; reactions are grouped by the subsystem or pathway that their identifiers have in BiGG, VMH, KEGG or MetaCyc, so a group may be only a fragment of its pathway.

reaction | equation | compartment | EC | gene rule | PMID
RXN-20561 | an N-arachidonoyl-2-acyl-1-lysophosphatidylethanolamine + H2O <=> sn-glycero-3-phospho-N-(arachidonoyl)ethanolamine + a fatty acid + H+ | CCO-CYTOSOL | 3.1.1.4 | PLA2G2A [HS05099] or OC90 [HS05614] or HS13847 or HS17140 or HS17690 | -
RXN-20556 | sn-glycero-3-phospho-N-(arachidonoyl)ethanolamine + H2O <=> anandamide + Glycerol 3-phosphate + H+ | CCO-CYTOSOL | 3.1.4.46 | GDE1 [HS00157] or GDE5 [HS04929] or GDPD2 [HS05338] or GDPD1 [HS07938] or GDPD5 [HS08308] or GDPD4 [HS17131] or GDPD3 [HS02422] | -
RXN-20547 | an N-arachidonoyl-1-acyl-2-lysophosphatidylethanolamine + H2O <=> a 1-acyl-sn-glycerol 3-phosphate + anandamide + H+ | CCO-CYTOSOL | 3.1.4.39 | ENPP2 [HS06258] | -
RXN-20502 | an N-arachidonoyl-phosphatidylethanolamine + H2O <=> anandamide + a 1,2-diacyl-sn-glycerol 3-phosphate + H+ | CCO-CYTOSOL | 3.1.4.54 | NAPEPLD [HS14850] | -
RXN-20513 | arachidonoyl-CoA + Glycerol 3-phosphate <=> 1-arachidinoyl-sn-glycerol 3-phosphate + CoA | CCO-CYTOSOL | 2.3.1.15 | GPAM [HS04350] or AGPAT6 [HS08315] or AGPAT9 [HS06534] or GPAT2 [G66_32105] | -
RXN-20512 | an acyl-CoA + 1-arachidinoyl-sn-glycerol 3-phosphate <=> a 1-arachidonoyl-2-acyl-sn-glycerol 3-phosphate + CoA | CCO-CYTOSOL | 2.3.1.51 | MBOAT2 [HS13986] or LCLAT1 [HS10599] or AGPAT1 [HS09762] or ABHD5 [HS00306] | -
RXN-20514 | H2O + a 1-arachidonoyl-2-acyl-sn-glycerol 3-phosphate <=> a 1-arachidonoyl-2-acyl-sn-glycerol + Phosphate | CCO-CYTOSOL | 3.1.3.4 | PPAP2B [HS08670] or PPAP2A [HS00898] or PPAP2C [HS06877] or LPPR2 [HS12592] or LPPR4 [HS12901] or LPPR3 [HS13315] or PLPP4 [G66_31698] or PLPP6 [G66_46240] or PPAPDC3 [HS14817] | -
RXN-20511 | a 1-arachidonoyl-2-acyl-sn-glycerol + CDPcholine <=> a 1-arachidonoyl-2-acyl-sn-glycero-3-phosphocholine + CMP + H+ | CCO-CYTOSOL | 2.7.8.2 | CHPT1 [HS03439] | -
RXN-20503 | an L-1-phosphatidylethanolamine + a 1-arachidonoyl-2-acyl-sn-glycero-3-phosphocholine <=> an N-arachidonoyl-phosphatidylethanolamine + a 2-acyl-sn-glycero-3-phosphocholine + H+ | CCO-CYTOSOL | 2.3.1.- | PLA/AT2 [HS13475] or PLA/AT1 [HS13232] or PLA/AT5 [HS15623] | -
RXN-20546 | an N-arachidonoyl-phosphatidylethanolamine + H2O <=> a fatty acid + an N-arachidonoyl-1-acyl-2-lysophosphatidylethanolamine + H+ | CCO-CYTOSOL | 3.1.1.4 | HS17690 or HS17140 or HS13847 or OC90 [HS05614] or PLA2G1B [HS10199] or PLA2G2A [HS05099] | -
RXN-20555 | an N-arachidonoyl-1-acyl-2-lysophosphatidylethanolamine + H2O <=> sn-glycero-3-phospho-N-(arachidonoyl)ethanolamine + a fatty acid + H+ | CCO-CYTOSOL | 3.1.1.4 | PLA2G2A [HS05099] or OC90 [HS05614] or HS13847 or HS17140 or HS17690 | -

Subsystem: anandamide biosynthesis I